ecoli (jotech/gapseq): methyl parathion degradation
Organism: an organism or community that the file does not name
3 reactions and 1 gene.

1. rxn03721, EC 3.1.8.1
   H2O + DNTP ⇌ H+ + PNP + DETP  (cytosol)
   Genes: NP_418289.1

2. rxn03837, EC 3.1.8.1
   H2O + Paraoxon ⇌ H+ + PNP + Diethylphosphoric acid  (cytosol)
   Genes: NP_418289.1

3. rxn11584, EC 3.1.8.1
   H2O + Aryl dialkyl phosphate ⇌ H+ + Phenol + Dialkyl phosphate  (cytosol)
   Genes: NP_418289.1